One subsystem of KBase model GCF_000011305.1, a genome-scale metabolic model of Corynebacterium efficiens YS-314: 71 reactions and 10 genes.
The model file names no subsystems; reactions are grouped by the subsystem or pathway that their identifiers have in BiGG, VMH, KEGG or MetaCyc, so a group may be only a fragment of its pathway.

- H2O + 1-Acyl-sn-glycero-3-phosphoethanolamine hexadec-9-enoyl <-> H+ + Glycerophosphoethanolamine + hexadecenoate in the cytosol. Lysophospholipase L1 (2-acylglycerophosphoethanolamine, n-C16:1) (periplasm) (EC 3.1.1.5), encoded by CE_RS09455 and CE_RS12155.
- H2O + 2-Acyl-sn-glycero-3-phosphoethanolamine dodecanoyl <-> H+ + Glycerophosphoethanolamine + ddca in the cytosol. Lysophospholipase L2 (2-acylglycerophosphoethanolamine, n-C12:0) (EC 3.1.1.5), encoded by CE_RS09455 and CE_RS12155.
- H2O + L-2-Lysophosphatidylethanolamine <-> H+ + Glycerophosphoethanolamine + octadecenoate in the cytosol. Lysophospholipase L1 (2-acylglycerophosphoethanolamine, n-C18:1) (periplasm) (EC 3.1.1.5), encoded by CE_RS09455 and CE_RS12155.
- H2O + 2-Acyl-sn-glycero-3-phosphoethanolamine (n-C16:0) <-> H+ + Palmitate + Glycerophosphoethanolamine in the cytosol. Lysophospholipase L2 (2-acylglycerophosphoethanolamine, n-C16:0) (EC 3.1.1.5), encoded by CE_RS09455 and CE_RS12155.
- H2O + 1-hexadecanoyl-sn-glycerol 3-phosphate <-> 2 H+ + Glycerol-3-phosphate + Palmitate in the cytosol. Lysophospholipase L1 (2-acylglycerophosphotidate, n-C16:0) (periplasm) (EC 3.1.1.5), encoded by CE_RS09455 and CE_RS12155.
- H2O + 2-dodecanoyl-sn-glycerol 3-phosphate <-> 2 H+ + Glycerol-3-phosphate + ddca in the cytosol. Lysophospholipase L2 (2-acylglycerophosphotidate, n-C12:0) (EC 3.1.1.5), encoded by CE_RS09455 and CE_RS12155.
- H2O + 1-dodecanoyl-sn-glycerol 3-phosphate <-> H+ + Glycerol-3-phosphate + ddca in the cytosol. Lysophospholipase L1 (2-acylglycerophosphotidate, n-C12:0) (periplasm) (EC 3.1.1.5), encoded by CE_RS09455 and CE_RS12155.
- H2O + 2-octadec-11-enoyl-sn-glycerol 3-phosphate <-> 2 H+ + Glycerol-3-phosphate + octadecenoate in the cytosol. Lysophospholipase L2 (2-acylglycerophosphotidate, n-C18:1) (EC 3.1.1.5), encoded by CE_RS09455 and CE_RS12155.
- H2O + 1-octadec-11-enoyl-sn-glycerol 3-phosphate <-> 2 H+ + Glycerol-3-phosphate + octadecenoate in the cytosol. Lysophospholipase L1 (2-acylglycerophosphotidate, n-C18:1) (periplasm) (EC 3.1.1.5), encoded by CE_RS09455 and CE_RS12155.
- NADP + Glycerol-3-phosphate <-> NADPH + H+ + Glycerone-phosphate in the cytosol. sn-Glycerol-3-phosphate:NADP+ 2-oxidoreductase (EC 1.1.1.94), encoded by CE_RS07165.
- NAD + Glycerol-3-phosphate <-> NADH + H+ + Glycerone-phosphate in the cytosol. sn-Glycerol-3-phosphate:NAD+ 2-oxidoreductase (EC 1.1.1.8, 1.1.1.94), encoded by CE_RS07165.
- Glycerol-3-phosphate + CDP-1,2-dihexadecanoylglycerol <-> CMP + Phosphatidylglycerophosphate dihexadecanoyl in the cytosol. Phosphatidylglycerol synthase (n-C16:0) (EC 2.7.8.5), encoded by CE_RS08875 and CE_RS09275.
- Glycerol-3-phosphate + CDP-1,2-dioctadec-11-enoylglycerol <-> CMP + Phosphatidylglycerophosphate dioctadec-11-enoyl in the cytosol. Phosphatidylglycerol synthase (n-C18:1) (EC 2.7.8.5), encoded by CE_RS08875 and CE_RS09275.
- H2O + 2-octadecanoyl-sn-glycerol 3-phosphate <-> 2 H+ + Glycerol-3-phosphate + ocdca in the cytosol. Lysophospholipase L2 (2-acylglycerophosphotidate, n-C18:0) (EC 3.1.1.5), encoded by CE_RS09455 and CE_RS12155.
- H2O + 1-octadecanoyl-sn-glycerol 3-phosphate <-> H+ + Glycerol-3-phosphate + ocdca in the cytosol. Lysophospholipase L1 (2-acylglycerophosphotidate, n-C18:0) (periplasm) (EC 3.1.1.5), encoded by CE_RS09455 and CE_RS12155.
- H2O + 2-hexadec-9-enoyl-sn-glycerol 3-phosphate <-> 2 H+ + Glycerol-3-phosphate + hexadecenoate in the cytosol. Lysophospholipase L2 (2-acylglycerophosphotidate, n-C16:1) (EC 3.1.1.5), encoded by CE_RS09455 and CE_RS12155.
- Glycerol-3-phosphate + CDP-1,2-dioctadecanoylglycerol <-> CMP + Phosphatidylglycerophosphate dioctadecanoyl in the cytosol. Phosphatidylglycerol synthase (n-C18:0) (EC 2.7.8.5), encoded by CE_RS08875 and CE_RS09275.
- H2O + Phosphatidylglycerophosphate dioctadecanoyl -> Phosphate + H+ + Phosphatidylglycerol dioctadecanoyl in the cytosol. phosphatidylglycerol phosphate phosphatase (n-C18:0) (EC 3.1.3.27), no gene assigned.
- H2O + 2-hexadecanoyl-sn-glycerol 3-phosphate <-> 2 H+ + Glycerol-3-phosphate + Palmitate in the cytosol. Lysophospholipase L2 (2-acylglycerophosphotidate, n-C16:0) (EC 3.1.1.5), encoded by CE_RS09455 and CE_RS12155.
- Glycerol-3-phosphate + CDP-1,2-ditetradec-7-enoylglycerol <-> CMP + Phosphatidylglycerophosphate ditetradec-7-enoyl in the cytosol. Phosphatidylglycerol synthase (n-C14:1) (EC 2.7.8.5), encoded by CE_RS08875 and CE_RS09275.
- H2O + 2-tetradecanoyl-sn-glycerol 3-phosphate <-> 2 H+ + Glycerol-3-phosphate + Myristic acid in the cytosol. Lysophospholipase L2 (2-acylglycerophosphotidate, n-C14:0) (EC 3.1.1.5), encoded by CE_RS09455 and CE_RS12155.
- Glycerol-3-phosphate + CDP-1,2-ditetradecanoylglycerol <-> CMP + Phosphatidylglycerophosphate ditetradecanoyl in the cytosol. Phosphatidylglycerol synthase (n-C14:0) (EC 2.7.8.5), encoded by CE_RS08875 and CE_RS09275.
- H2O + 1-hexadec-9-enoyl-sn-glycerol 3-phosphate <-> 2 H+ + Glycerol-3-phosphate + hexadecenoate in the cytosol. Lysophospholipase L1 (2-acylglycerophosphotidate, n-C16:1) (periplasm) (EC 3.1.1.5), encoded by CE_RS09455 and CE_RS12155.
- H2O + 1-tetradecanoyl-sn-glycerol 3-phosphate <-> H+ + Glycerol-3-phosphate + Myristic acid in the cytosol. Lysophospholipase L1 (2-acylglycerophosphotidate, n-C14:0) (periplasm) (EC 3.1.1.5), encoded by CE_RS09455 and CE_RS12155.
- Glycerol-3-phosphate + CDP-1,2-didodecanoylglycerol <-> CMP + Phosphatidylglycerophosphate didodecanoyl in the cytosol. Phosphatidylglycerol synthase (n-C12:0) (EC 2.7.8.5), encoded by CE_RS08875 and CE_RS09275.
- Glycerol-3-phosphate + CDP-1,2-dihexadec-9-enoylglycerol <-> CMP + Phosphatidylglycerophosphate dihexadec-9-enoyl in the cytosol. Phosphatidylglycerol synthase (n-C16:1) (EC 2.7.8.5), encoded by CE_RS08875 and CE_RS09275.
- H2O + 2-Acyl-sn-glycero-3-phosphoethanolamine tetradecanoyl <-> H+ + Glycerophosphoethanolamine + Myristic acid in the cytosol. Lysophospholipase L2 (2-acylglycerophosphoethanolamine, n-C14:0) (EC 3.1.1.5), encoded by CE_RS09455 and CE_RS12155.
- H2O + 2-Acyl-sn-glycero-3-phosphoethanolamine octadec-11-enoyl <-> H+ + Glycerophosphoethanolamine + octadecenoate in the cytosol. Lysophospholipase L2 (2-acylglycerophosphoethanolamine, n-C18:1) (EC 3.1.1.5), encoded by CE_RS09455 and CE_RS12155.
- H2O + 2-Acyl-sn-glycero-3-phosphoethanolamine (n-C18:0) <-> H+ + Glycerophosphoethanolamine + ocdca in the cytosol. Lysophospholipase L2 (2-acylglycerophosphoethanolamine, n-C18:0) (EC 3.1.1.5), encoded by CE_RS09455 and CE_RS12155.
- H2O + 1-Acyl-sn-glycero-3-phosphoethanolamine tetradecanoyl <-> H+ + Glycerophosphoethanolamine + Myristic acid in the cytosol. Lysophospholipase L1 (2-acylglycerophosphoethanolamine, n-C14:0) (periplasm) (EC 3.1.1.5), encoded by CE_RS09455 and CE_RS12155.
- H2O + 1-Acyl-sn-glycero-3-phosphoethanolamine dodecanoyl <-> H+ + Glycerophosphoethanolamine + ddca in the cytosol. Lysophospholipase L1 (2-acylglycerophosphoethanolamine, n-C12:0) (periplasm) (EC 3.1.1.5), encoded by CE_RS09455 and CE_RS12155.
- H2O + Glycerophosphoethanolamine -> H+ + Glycerol-3-phosphate + Aminoethanol in the cytosol. sn-Glycero-3-phosphoethanolamine glycerophosphohydrolase (EC 3.1.4.2, 3.1.4.46), encoded by CE_RS07565 and CE_RS13605.
- H2O + 1-Acyl-sn-glycero-3-phosphoethanolamine hexadecanoyl <-> H+ + Palmitate + Glycerophosphoethanolamine in the cytosol. Lysophospholipase L1 (2-acylglycerophosphoethanolamine, n-C16:0) (periplasm) (EC 3.1.1.5), encoded by CE_RS09455 and CE_RS12155.
- H2O + 1-Acyl-sn-glycero-3-phosphoglycerol hexadecanoyl <-> H+ + Palmitate + Glycerophosphoglycerol in the cytosol. Lysophospholipase L1 (2-acylglycerophosphoglycerol, n-C16:0) (periplasm) (EC 3.1.1.5), encoded by CE_RS09455 and CE_RS12155.
- H2O + 2-Acyl-sn-glycero-3-phosphoglycerol hexadecanoyl <-> H+ + Palmitate + Glycerophosphoglycerol in the cytosol. Lysophospholipase L2 (2-acylglycerophosphoglycerol, n-C16:0) (EC 3.1.1.5), encoded by CE_RS09455 and CE_RS12155.
- H2O + Glycerophosphoglycerol -> H+ + Glycerol-3-phosphate + Glycerol in the cytosol. Glycerophosphodiester phosphodiesterase (Glycerophosphoglycerol) (EC 3.1.4.46), encoded by CE_RS07565 and CE_RS13605.
- H2O + 1-Acyl-sn-glycero-3-phosphoglycerol hexadec-9-enoyl <-> H+ + Glycerophosphoglycerol + hexadecenoate in the cytosol. Lysophospholipase L1 (2-acylglycerophosphoglycerol, n-C16:1) (periplasm) (EC 3.1.1.5), encoded by CE_RS09455 and CE_RS12155.
- H2O + 2-Acyl-sn-glycero-3-phosphoglycerol dodecanoyl <-> H+ + ddca + Glycerophosphoglycerol in the cytosol. Lysophospholipase L2 (2-acylglycerophosphoglycerol, n-C12:0) (EC 3.1.1.5), encoded by CE_RS09455 and CE_RS12155.
- H2O + 1-Acyl-sn-glycero-3-phosphoglycerol dodecanoyl <-> H+ + ddca + Glycerophosphoglycerol in the cytosol. Lysophospholipase L1 (2-acylglycerophosphoglycerol, n-C12:0) (periplasm) (EC 3.1.1.5), encoded by CE_RS09455 and CE_RS12155.
- H2O + 1-Acyl-sn-glycero-3-phosphoglycerol octadecanoyl <-> H+ + ocdca + Glycerophosphoglycerol in the cytosol. Lysophospholipase L1 (2-acylglycerophosphoglycerol, n-C18:0) (periplasm) (EC 3.1.1.5), encoded by CE_RS09455 and CE_RS12155.
- H2O + 2-Acyl-sn-glycero-3-phosphoglycerol octadecanoyl <-> H+ + ocdca + Glycerophosphoglycerol in the cytosol. Lysophospholipase L2 (2-acylglycerophosphoglycerol, n-C18:0) (EC 3.1.1.5), encoded by CE_RS09455 and CE_RS12155.
- H2O + 1-Acyl-sn-glycero-3-phosphoglycerol tetradec-7-enoyl <-> H+ + Glycerophosphoglycerol + tetradecenoate in the cytosol. Lysophospholipase L1 (2-acylglycerophosphoglycerol, n-C14:1) (periplasm) (EC 3.1.1.5), encoded by CE_RS09455 and CE_RS12155.
- H2O + 2-Acyl-sn-glycero-3-phosphoglycerol tetradecanoyl <-> H+ + Glycerophosphoglycerol + Myristic acid in the cytosol. Lysophospholipase L2 (2-acylglycerophosphoglycerol, n-C14:0) (EC 3.1.1.5), encoded by CE_RS09455 and CE_RS12155.
- H2O + 2-Acyl-sn-glycero-3-phosphoglycerol octadec-11-enoyl <-> H+ + Glycerophosphoglycerol + octadecenoate in the cytosol. Lysophospholipase L2 (2-acylglycerophosphoglycerol, n-C18:1) (EC 3.1.1.5), encoded by CE_RS09455 and CE_RS12155.
- H2O + 1-Acyl-sn-glycero-3-phosphoglycerol tetradecanoyl <-> H+ + Glycerophosphoglycerol + Myristic acid in the cytosol. Lysophospholipase L1 (2-acylglycerophosphoglycerol, n-C14:0) (periplasm) (EC 3.1.1.5), encoded by CE_RS09455 and CE_RS12155.
- H2O + 1-Acyl-sn-glycero-3-phosphoglycerol octadec-11-enoyl <-> H+ + Glycerophosphoglycerol + octadecenoate in the cytosol. Lysophospholipase L1 (2-acylglycerophosphoglycerol, n-C18:1) (periplasm) (EC 3.1.1.5), encoded by CE_RS09455 and CE_RS12155.
- H2O + 2-Acyl-sn-glycero-3-phosphoglycerol hexadec-9-enoyl <-> H+ + Glycerophosphoglycerol + hexadecenoate in the cytosol. Lysophospholipase L2 (2-acylglycerophosphoglycerol, n-C16:1) (EC 3.1.1.5), encoded by CE_RS09455 and CE_RS12155.
- H2O + 2-Acyl-sn-glycero-3-phosphoethanolamine hexadec-9-enoyl <-> H+ + Glycerophosphoethanolamine + hexadecenoate in the cytosol. Lysophospholipase L2 (2-acylglycerophosphoethanolamine, n-C16:1) (EC 3.1.1.5), encoded by CE_RS09455 and CE_RS12155.
- H2O + 1-Acyl-sn-glycero-3-phosphoethanolamine tetradec-7-enoyl <-> H+ + Glycerophosphoethanolamine + tetradecenoate in the cytosol. Lysophospholipase L1 (2-acylglycerophosphoethanolamine, n-C14:1) (periplasm) (EC 3.1.1.5), encoded by CE_RS09455 and CE_RS12155.
- H+ + Myristoyl-ACP + 1-tetradecanoyl-sn-glycerol 3-phosphate -> ACP + 1,2-ditetradecanoyl-sn-glycerol 3-phosphate in the cytosol. 1-tetradecanoyl-sn-glycerol 3-phosphate O-acyltransferase (n-C14:0) (EC 2.3.1.51), encoded by CE_RS13475 and CE_RS10310.
- 2 H+ + Octadecanoyl-ACP + 1-octadecanoyl-sn-glycerol 3-phosphate <-> ACP + 1,2-dioctadecanoyl-sn-glycerol 3-phosphate in the cytosol. 1-octadecanoyl-sn-glycerol 3-phosphate O-acyltransferase (n-C18:0) (EC 2.3.1.51), encoded by CE_RS13475 and CE_RS10310.
- CTP + 1,2-dioctadecanoyl-sn-glycerol 3-phosphate <-> PPi + H+ + CDP-1,2-dioctadecanoylglycerol in the cytosol. CDP-diacylglycerol synthetase (n-C18:0) (EC 2.7.7.41), encoded by CE_RS09525.
- L-Serine + CDP-1,2-dioctadecanoylglycerol -> CMP + 2 H+ + phosphatidylserine dioctadecanoyl in the cytosol. Phosphatidylserine syntase (n-C18:0) (EC 2.7.8.8), no gene assigned.
- 2 H+ + phosphatidylserine dioctadecanoyl -> CO2 + phosphatidylethanolamine dioctadecanoyl in the cytosol. Phosphatidylserine decarboxylase (n-C18:0) (EC 4.1.1.65), no gene assigned.
- CTP + 1,2-ditetradecanoyl-sn-glycerol 3-phosphate <-> PPi + H+ + CDP-1,2-ditetradecanoylglycerol in the cytosol. CDP-diacylglycerol synthetase (n-C14:0) (EC 2.7.7.41), encoded by CE_RS09525.
- H+ + Dodecanoyl-ACP + 1-dodecanoyl-sn-glycerol 3-phosphate -> ACP + 1,2-didodecanoyl-sn-glycerol 3-phosphate in the cytosol. 1-tetradecanoyl-sn-glycerol 3-phosphate O-acyltransferase (n-C12:0) (EC 2.3.1.51), encoded by CE_RS13475 and CE_RS10310.
- CTP + 1,2-didodecanoyl-sn-glycerol 3-phosphate <-> PPi + H+ + CDP-1,2-didodecanoylglycerol in the cytosol. CDP-diacylglycerol synthetase (n-C12:0) (EC 2.7.7.41), encoded by CE_RS09525.
- H2O + Glycerophosphocholine -> H+ + Glycerol-3-phosphate + Choline in the cytosol. sn-Glycero-3-phosphocholine glycerophosphohydrolase (EC 3.1.4.2, 3.1.4.46), encoded by CE_RS07565 and CE_RS13605.
- H+ + Palmitoyl-ACP + 1-hexadecanoyl-sn-glycerol 3-phosphate -> ACP + 1,2-dihexadecanoyl-sn-glycerol 3-phosphate in the cytosol. 1-hexadecanoyl-sn-glycerol 3-phosphate O-acyltransferase (n-C16:0) (EC 2.3.1.51), encoded by CE_RS13475 and CE_RS10310.
- CTP + 1,2-dihexadecanoyl-sn-glycerol 3-phosphate <-> PPi + H+ + CDP-1,2-dihexadecanoylglycerol in the cytosol. CDP-diacylglycerol synthetase (n-C16:0) (EC 2.7.7.41), encoded by CE_RS09525.
- H2O + 1-tetradec-7-enoyl-sn-glycerol 3-phosphate -> 2 H+ + Glycerol-3-phosphate + tetradecenoate in the cytosol. Lysophospholipase L1 (2-acylglycerophosphotidate, n-C14:1) (periplasm) (EC 3.1.1.5), encoded by CE_RS09455 and CE_RS12155.
- H+ + Tetradecenoyl-ACP + 1-tetradec-7-enoyl-sn-glycerol 3-phosphate -> ACP + 1,2-ditetradec-7-enoyl-sn-glycerol 3-phosphate in the cytosol. 1-tetradec-7-enoyl-sn-glycerol 3-phosphate O-acyltransferase (n-C14:1) (EC 2.3.1.51), encoded by CE_RS13475 and CE_RS10310.
- CTP + 1,2-ditetradec-7-enoyl-sn-glycerol 3-phosphate <-> PPi + H+ + CDP-1,2-ditetradec-7-enoylglycerol in the cytosol. CDP-diacylglycerol synthetase (n-C14:1) (EC 2.7.7.41), encoded by CE_RS09525.
- H2O + 2-Acyl-sn-glycero-3-phosphoglycerol tetradec-7-enoyl -> H+ + Glycerophosphoglycerol + tetradecenoate in the cytosol. Lysophospholipase L2 (2-acylglycerophosphoglycerol, n-C14:1) (EC 3.1.1.5), encoded by CE_RS09455 and CE_RS12155.
- H+ + Octadecenoyl-ACP + 1-octadec-11-enoyl-sn-glycerol 3-phosphate -> ACP + 1,2-dioctadec-11-enoyl-sn-glycerol 3-phosphate in the cytosol. 1-octadec-7-enoyl-sn-glycerol 3-phosphate O-acyltransferase (n-C18:1) (EC 2.3.1.51), encoded by CE_RS13475 and CE_RS10310.
- CTP + 1,2-dioctadec-11-enoyl-sn-glycerol 3-phosphate <-> PPi + H+ + CDP-1,2-dioctadec-11-enoylglycerol in the cytosol. CDP-diacylglycerol synthetase (n-C18:1) (EC 2.7.7.41), encoded by CE_RS09525.
- H2O + 2-Acyl-sn-glycero-3-phosphoethanolamine tetradec-7-enoyl -> H+ + Glycerophosphoethanolamine + tetradecenoate in the cytosol. Lysophospholipase L2 (2-acylglycerophosphoethanolamine, n-C14:1) (EC 3.1.1.5), encoded by CE_RS09455 and CE_RS12155.
- H+ + Hexadecenoyl-ACP + 1-hexadec-9-enoyl-sn-glycerol 3-phosphate -> ACP + 1,2-dihexadec-9-enoyl-sn-glycerol 3-phosphate in the cytosol. 1-hexadec-7-enoyl-sn-glycerol 3-phosphate O-acyltransferase (n-C16:1) (EC 2.3.1.51), encoded by CE_RS13475 and CE_RS10310.
- CTP + 1,2-dihexadec-9-enoyl-sn-glycerol 3-phosphate <-> PPi + H+ + CDP-1,2-dihexadec-9-enoylglycerol in the cytosol. CDP-diacylglycerol synthetase (n-C16:1) (EC 2.7.7.41), encoded by CE_RS09525.
- H2O + H+ + L-2-Lysophosphatidylethanolamine -> Glycerophosphoethanolamine + ocdca in the cytosol. Lysophospholipase L1 (2-acylglycerophosphoethanolamine, n-C18:0) (periplasm) (EC 3.1.1.5), encoded by CE_RS09455 and CE_RS12155.
- H2O + 2-tetradec-7-enoyl-sn-glycerol 3-phosphate -> 2 H+ + Glycerol-3-phosphate + tetradecenoate in the cytosol. Lysophospholipase L2 (2-acylglycerophosphotidate, n-C14:1) (EC 3.1.1.5), encoded by CE_RS09455 and CE_RS12155.

Genes: CE_RS09455, CE_RS12155, CE_RS13475, CE_RS10310, CE_RS09525, CE_RS07565, CE_RS13605, CE_RS07165, CE_RS08875, CE_RS09275

Subsystem: Glycerophospholipid metabolism